ModelinRefCondition_pgp184_6_9_12_15_c (bgoli/cbmpy-dev): Pentose phosphate pathway
Organism: an organism or community that the file does not name
12 reactions.
The model file names no subsystems; reactions are grouped by the subsystem or pathway that their identifiers have in BiGG, VMH, KEGG or MetaCyc, so a group may be only a fragment of its pathway.

- D-Glucose 6-phosphate + NADP+ -> H+ + NADPH + 6-phospho-D-glucono-1,5-lactone in the cytosol. beta-D-Glucose-6-phosphate_NADP+ 1-oxoreductase (EC 1.1.1.363, 1.1.1.49), no gene assigned.
- H2O + 6-phospho-D-glucono-1,5-lactone -> H+ + 6-Phospho-D-gluconate in the cytosol. 6-phosphogluconolactonase (EC 3.1.1.31), no gene assigned.
- NADP+ + 6-Phospho-D-gluconate -> CO2 + NADPH + D-Ribulose 5-phosphate in the cytosol. phosphogluconate dehydrogenase (EC 1.1.1.351, 1.1.1.44), no gene assigned.
- alpha-D-Ribose 5-phosphate <-> D-Ribulose 5-phosphate in the cytosol. ribose-5-phosphate isomerase (EC 5.3.1.6), no gene assigned.
- D-Ribulose 5-phosphate <-> D-Xylulose 5-phosphate in the cytosol. ribulose 5-phosphate 3-epimerase (EC 5.1.3.1), no gene assigned.
- alpha-D-Ribose 5-phosphate + D-Xylulose 5-phosphate <-> Glyceraldehyde 3-phosphate + Sedoheptulose 7-phosphate in the cytosol. transketolase (EC 2.2.1.1), no gene assigned.
- Glyceraldehyde 3-phosphate + Sedoheptulose 7-phosphate <-> D-Erythrose 4-phosphate + D-Fructose 6-phosphate in the cytosol. transaldolase (EC 2.2.1.2), no gene assigned.
- Sedoheptulose 1,7-bisphosphate <-> D-Erythrose 4-phosphate + Dihydroxyacetone phosphate in the cytosol. Sedoheptulose 1,7-bisphosphate D-glyceraldehyde-3-phosphate-lyase (EC 4.1.2, 4.1.2.13), no gene assigned.
- D-Erythrose 4-phosphate + D-Xylulose 5-phosphate <-> Glyceraldehyde 3-phosphate + D-Fructose 6-phosphate in the cytosol. transketolase(2) (EC 2.2.1.1), no gene assigned.
- ATP + Sedoheptulose 7-phosphate -> ADP + H+ + Sedoheptulose 1,7-bisphosphate in the cytosol. phosphofructokinase (s7p) (EC 2.7.1, 2.7.1.11), no gene assigned.
- H2O + Sedoheptulose 1,7-bisphosphate -> Phosphate + Sedoheptulose 7-phosphate in the cytosol. sedoheptulose-bisphosphatase (EC 3.1.3.11, 3.1.3.37), no gene assigned.
- D-Glucose 6-phosphate + NADP+ -> H+ + NADPH + 6-phospho-D-glucono-1,5-lactone in the cytosol. glucose 6-phosphate dehydrogenase, no gene assigned.